AGORA2 Streptococcus pneumoniae GA41410: Fatty acid synthesis
Organism: Streptococcus pneumoniae GA41410
77 reactions and 3 genes.

1. 3-oxoacyl-[acyl-carrier-protein] synthase (n-C10:0) (3OAS100), EC 2.3.1.41
   H+ + Malonyl-[acyl-carrier protein] + Octanoyl-ACP (n-C8:0ACP) -> 3-Oxodecanoyl-[acyl-carrier protein] + acyl carrier protein + CO2  (cytosol)
   Genes: SPAR70_RS06160 and SPAR70_RS06185

2. 3-oxoacyl-[acyl-carrier-protein] reductase (n-C10:0) (3OAR100), EC 1.1.1.100
   3-Oxodecanoyl-[acyl-carrier protein] + H+ + NADPH <-> (R)-3-Hydroxydecanoyl-[acyl-carrier protein] + NADP+  (cytosol)
   Genes: SPAR70_RS06180

3. 10-methyl-undecanoyl-ACPmalonyl-[acyl-carrier-protein] C-acyltransferase (decarboxylating) (3OAS10M11), EC 2.3.1.41
   10-methyl-undecanoyl-ACP + H+ + Malonyl-[acyl-carrier protein] -> 12-methyl-3-oxo-tridecanoyl-ACP + acyl carrier protein + CO2  (cytosol)
   Genes: SPAR70_RS06160 and SPAR70_RS06185

4. 12-methyl-3-oxo-tridecanoyl-ACPNADP+ oxidoreductase (3OAR12M13), EC 1.1.1.100
   12-methyl-3-oxo-tridecanoyl-ACP + H+ + NADPH <-> 12-methyl-3-hydroxy-tridecanoyl-ACP + NADP+  (cytosol)
   Genes: SPAR70_RS06180

5. 3-oxoacyl-[acyl-carrier-protein] synthase (n-C12:0) (3OAS120), EC 2.3.1.41
   Decanoyl-ACP (n-C10:0ACP) + H+ + Malonyl-[acyl-carrier protein] -> 3-Oxododecanoyl-[acyl-carrier protein] + acyl carrier protein + CO2  (cytosol)
   Genes: SPAR70_RS06185 and SPAR70_RS06160

6. 3-oxoacyl-[acyl-carrier-protein] reductase (n-C12:0) (3OAR120), EC 1.1.1.100
   3-Oxododecanoyl-[acyl-carrier protein] + H+ + NADPH <-> (R)-3-Hydroxydodecanoyl-[acyl-carrier protein] + NADP+  (cytosol)
   Genes: SPAR70_RS06180

7. 12-methyl-tridecanoyl-ACPmalonyl-[acyl-carrier-protein] C-acyltransferase (decarboxylating) (3OAS12M13), EC 2.3.1.41
   12-methyl-tridecanoyl-ACP + H+ + Malonyl-[acyl-carrier protein] -> 14-methyl-3-oxo-pentadecanoyl-ACP + acyl carrier protein + CO2  (cytosol)
   Genes: SPAR70_RS06160 and SPAR70_RS06185

8. 14-methyl-3-oxo-pentadecanoyl-ACPNADP+ oxidoreductase (3OAR14M15), EC 1.1.1.100
   14-methyl-3-oxo-pentadecanoyl-ACP + H+ + NADPH <-> 14-methyl-3-hydroxy-pentadecanoyl-ACP + NADP+  (cytosol)
   Genes: SPAR70_RS06180

9. 3-oxoacyl-[acyl-carrier-protein] synthase (n-C14:0) (3OAS140), EC 2.3.1.41
   Dodecanoyl-ACP (n-C12:0ACP) + H+ + Malonyl-[acyl-carrier protein] -> 3-Oxotetradecanoyl-[acyl-carrier protein] + acyl carrier protein + CO2  (cytosol)
   Genes: SPAR70_RS06185 and SPAR70_RS06160

10. 3-oxoacyl-[acyl-carrier-protein] reductase (n-C14:0) (3OAR140), EC 1.1.1.100
   3-Oxotetradecanoyl-[acyl-carrier protein] + H+ + NADPH <-> (R)-3-Hydroxytetradecanoyl-[acyl-carrier protein] + NADP+  (cytosol)
   Genes: SPAR70_RS06180

11. 3-oxoacyl-[acyl-carrier-protein] synthase (n-C16:0) (3OAS160), EC 2.3.1.41
   H+ + Malonyl-[acyl-carrier protein] + Myristoyl-ACP (n-C14:0ACP) -> 3-Oxohexadecanoyl-[acyl-carrier protein] + acyl carrier protein + CO2  (cytosol)
   Genes: SPAR70_RS06185 and SPAR70_RS06160

12. 3-oxoacyl-[acyl-carrier-protein] reductase (n-C16:0) (3OAR160), EC 1.1.1.100
   3-Oxohexadecanoyl-[acyl-carrier protein] + H+ + NADPH <-> R-3-hydroxypalmitoyl-[acyl-carrier protein] + NADP+  (cytosol)
   Genes: SPAR70_RS06180

13. 3-oxoacyl-[acyl-carrier-protein] synthase (n-C18:0) (3OAS180), EC 2.3.1.41
   H+ + Malonyl-[acyl-carrier protein] + Palmitoyl-ACP (n-C16:0ACP) -> 3-Oxooctadecanoyl-[acyl-carrier protein] + acyl carrier protein + CO2  (cytosol)
   Genes: SPAR70_RS06185 and SPAR70_RS06160

14. 3-oxoacyl-[acyl-carrier-protein] reductase (n-C18:0) (3OAR180), EC 1.1.1.100
   3-Oxooctadecanoyl-[acyl-carrier protein] + H+ + NADPH <-> (R)-3-Hydroxyoctadecanoyl-[acyl-carrier protein] + NADP+  (cytosol)
   Genes: SPAR70_RS06180

15. 2-methylpropionyl-ACPmalonyl-[acyl-carrier-protein] C-acyltransferase (decarboxylating) (3OAS2M3), EC 2.3.1.41
   2-methylpropionyl-ACP,isobutyryl-ACP + H+ + Malonyl-[acyl-carrier protein] -> 4-methyl-3-oxo-pentanoyl-ACP + acyl carrier protein + CO2  (cytosol)
   Genes: SPAR70_RS06160 and SPAR70_RS06185

16. 4-methyl-3-oxo-pentanoyl-ACPNADP+ oxidoreductase (3OAR4M5), EC 1.1.1.100
   4-methyl-3-oxo-pentanoyl-ACP + H+ + NADPH <-> 4-methyl-3-hydroxy-pentanoyl-ACP + NADP+  (cytosol)
   Genes: SPAR70_RS06180

17. 3-methylbutanoyl-ACPmalonyl-[acyl-carrier-protein] C-acyltransferase (decarboxylating) (3OAS3M4), EC 2.3.1.41
   3-methylbutanoyl-ACP,isovaleryl-ACP + H+ + Malonyl-[acyl-carrier protein] -> 5-methyl-3-oxo-hexanoyl-ACP + acyl carrier protein + CO2  (cytosol)
   Genes: SPAR70_RS06160 and SPAR70_RS06185

18. 5-methyl-3-oxo-hexanoyl-ACPNADP+ oxidoreductase (3OAR5M6), EC 1.1.1.100
   5-methyl-3-oxo-hexanoyl-ACP + H+ + NADPH <-> 5-methyl-3-hydroxy-hexanoyl-ACP + NADP+  (cytosol)
   Genes: SPAR70_RS06180

19. 5-methyl-3-hydroxy-hexanoyl-ACP hydro-lyase (3HAD5M6), EC 4.2.1.59
   5-methyl-3-hydroxy-hexanoyl-ACP -> 5-methyl-trans-hex-2-enoyl-ACP + H2O  (cytosol)

20. 5mthex2eACP[c][e]:nad[c]P+ oxidoreductase (A-specific) (EAR5M6), EC 1.3.1.10
   5-methyl-trans-hex-2-enoyl-ACP + H+ + NADPH -> 5-methyl-hexanoyl-ACP + NADP+  (cytosol)

21. 5-methyl-hexanoyl-ACPmalonyl-[acyl-carrier-protein] C-acyltransferase (decarboxylating) (3OAS5M6), EC 2.3.1.41
   5-methyl-hexanoyl-ACP + H+ + Malonyl-[acyl-carrier protein] -> 7-methyl-3-oxo-octanoyl-ACP + acyl carrier protein + CO2  (cytosol)
   Genes: SPAR70_RS06160 and SPAR70_RS06185

22. 7-methyl-3-oxo-octanoyl-ACPNADP+ oxidoreductase (3OAR7M8), EC 1.1.1.100
   7-methyl-3-oxo-octanoyl-ACP + H+ + NADPH <-> 7-methyl-3-hydroxy-octanoyl-ACP + NADP+  (cytosol)
   Genes: SPAR70_RS06180

23. 7-methyl-3-hydroxy-octanoyl-ACP hydro-lyase (3HAD7M8), EC 4.2.1.59
   7-methyl-3-hydroxy-octanoyl-ACP -> 7-methyl-trans-oct-2-enoyl-ACP + H2O  (cytosol)

24. 7mtoct2eACP[c][e]:nad[c]P+ oxidoreductase (A-specific) (EAR7M8), EC 1.3.1.10
   7-methyl-trans-oct-2-enoyl-ACP + H+ + NADPH -> 7-methyl-octanoyl-ACP + NADP+  (cytosol)

25. 7-methyl-octanoyl-ACPmalonyl-[acyl-carrier-protein] C-acyltransferase (decarboxylating) (3OAS7M8), EC 2.3.1.41
   7-methyl-octanoyl-ACP + H+ + Malonyl-[acyl-carrier protein] -> 9-methyl-3-oxo-decanoyl-ACP + acyl carrier protein + CO2  (cytosol)
   Genes: SPAR70_RS06185 and SPAR70_RS06160

26. 9-methyl-3-oxo-decanoyl-ACPNADP+ oxidoreductase (3OAR9M10), EC 1.1.1.100
   9-methyl-3-oxo-decanoyl-ACP + H+ + NADPH <-> 9-methyl-3-hydroxy-decanoyl-ACP + NADP+  (cytosol)
   Genes: SPAR70_RS06180

27. 9-methyl-3-hydroxy-decanoyl-ACP hydro-lyase (3HAD9M10), EC 4.2.1.59
   9-methyl-3-hydroxy-decanoyl-ACP -> 9-methyl-trans-dec-2-enoyl-ACP + H2O  (cytosol)

28. 9-methyl-trans-dec-2-enoyl-ACPNAD+ oxidoreductase (A-specific) (EAR9M10x), EC 1.3.1.9
   9-methyl-trans-dec-2-enoyl-ACP + H+ + NADH -> 9-methyl-decanoyl-ACP + NAD+  (cytosol)

29. 9-methyl-decanoyl-ACPmalonyl-[acyl-carrier-protein] C-acyltransferase (decarboxylating) (3OAS9M10), EC 2.3.1.41
   9-methyl-decanoyl-ACP + H+ + Malonyl-[acyl-carrier protein] -> 11-methyl-3-oxo-dodecanoyl-ACP + acyl carrier protein + CO2  (cytosol)
   Genes: SPAR70_RS06185 and SPAR70_RS06160

30. 11-methyl-3-oxo-dodecanoyl-ACPNADP+ oxidoreductase (3OAR11M12), EC 1.1.1.100
   11-methyl-3-oxo-dodecanoyl-ACP + H+ + NADPH <-> 11-methyl-3-hydroxy-dodecanoyl-ACP + NADP+  (cytosol)
   Genes: SPAR70_RS06180

31. 11-methyl-3-hydroxy-dodecanoyl-ACP hydro-lyase (3HAD11M12), EC 4.2.1.59
   11-methyl-3-hydroxy-dodecanoyl-ACP -> 11-methyl-trans-dodec-2-enoyl-ACP + H2O  (cytosol)

32. 11-methyl-trans-dodec-2-enoyl-ACPNAD+ oxidoreductase (A-specific) (EAR11M12x), EC 1.3.1.9
   11-methyl-trans-dodec-2-enoyl-ACP + H+ + NADH -> 11-methyl-dodecanoyl-ACP + NAD+  (cytosol)

33. 11-methyl-dodecanoyl-ACPmalonyl-[acyl-carrier-protein] C-acyltransferase (decarboxylating) (3OAS11M12), EC 2.3.1.41
   11-methyl-dodecanoyl-ACP + H+ + Malonyl-[acyl-carrier protein] -> 13-methyl-3-oxo-tetra-decanoyl-ACP + acyl carrier protein + CO2  (cytosol)
   Genes: SPAR70_RS06160 and SPAR70_RS06185

34. 13-methyl-3-oxo-tetra-decanoyl-ACPNADP+ oxidoreductase (3OAR13M14), EC 1.1.1.100
   13-methyl-3-oxo-tetra-decanoyl-ACP + H+ + NADPH <-> 13-methyl-3-hydroxy-tetra-decanoyl-ACP + NADP+  (cytosol)
   Genes: SPAR70_RS06180

35. 13-methyl-3-hydroxy-tetra-decanoyl-ACP hydro-lyase (3HAD13M14), EC 4.2.1.59
   13-methyl-3-hydroxy-tetra-decanoyl-ACP -> 13-methyl-trans-tetra-dec-2-enoyl-ACP + H2O  (cytosol)

36. 13-methyl-trans-tetra-dec-2-enoyl-ACPNAD+ oxidoreductase (A-specific) (EAR13M14x), EC 1.3.1.9
   13-methyl-trans-tetra-dec-2-enoyl-ACP + H+ + NADH -> 13-methyl-tetra-decanoyl-ACP + NAD+  (cytosol)

37. 13-methyl-tetra-decanoyl-ACPmalonyl-[acyl-carrier-protein] C-acyltransferase (decarboxylating) (3OAS13M14), EC 2.3.1.41
   13-methyl-tetra-decanoyl-ACP + H+ + Malonyl-[acyl-carrier protein] -> 15-methyl-3-oxo-hexa-decanoyl-ACP + acyl carrier protein + CO2  (cytosol)
   Genes: SPAR70_RS06160 and SPAR70_RS06185

38. 15-methyl-3-oxo-hexa-decanoyl-ACPNADP+ oxidoreductase (3OAR15M16), EC 1.1.1.100
   15-methyl-3-oxo-hexa-decanoyl-ACP + H+ + NADPH <-> 15-methyl-3-hydroxy-hexa-decanoyl-ACP + NADP+  (cytosol)
   Genes: SPAR70_RS06180

39. 15-methyl-3-hydroxy-hexa-decanoyl-ACP hydro-lyase (3HAD15M16), EC 4.2.1.59
   15-methyl-3-hydroxy-hexa-decanoyl-ACP -> 15-methyl-trans-hexa-dec-2-enoyl-ACP + H2O  (cytosol)

40. 15mtpalm2eACP[c][e]:nad[c]P+ oxidoreductase (A-specific) (EAR15M16), EC 1.3.1.10
   15-methyl-trans-hexa-dec-2-enoyl-ACP + H+ + NADPH -> 15-methyl-hexa-decanoyl-ACP + NADP+  (cytosol)

41. 4-methyl-3-oxo-hexanoyl-ACPmalonyl-[acyl-carrier-protein] C-acyltransferase (decarboxylating) (3OAS4M3O6), EC 2.3.1.41
   2-methylbutanoyl-ACP,2-methylbutyryl-ACP + H+ + Malonyl-[acyl-carrier protein] -> 4-methyl-3-oxo-hexanoyl-ACP + acyl carrier protein + CO2  (cytosol)
   Genes: SPAR70_RS06185 and SPAR70_RS06160

42. 4-methyl-3-oxo-hexanoyl-ACPNADP+ oxidoreductase (3OAR4M6), EC 1.1.1.100
   4-methyl-3-oxo-hexanoyl-ACP + H+ + NADPH <-> 4-methyl-3-hydroxy-hexanoyl-ACP + NADP+  (cytosol)
   Genes: SPAR70_RS06180

43. 4-methyl-3-hydroxy-hexanoyl-ACP hydro-lyase (3HAD4M6), EC 4.2.1.59
   4-methyl-3-hydroxy-hexanoyl-ACP -> 4-methyl-trans-hex-2-enoyl-ACP + H2O  (cytosol)

44. 4mthex2eACP[c][e]:nad[c]P+ oxidoreductase (A-specific) (EAR4M6), EC 1.3.1.10
   4-methyl-trans-hex-2-enoyl-ACP + H+ + NADPH -> 4-methyl-hexanoyl-ACP + NADP+  (cytosol)

45. 4-methyl-hexanoyl-ACPmalonyl-[acyl-carrier-protein] C-acyltransferase (decarboxylating) (3OAS4M6), EC 2.3.1.41
   4-methyl-hexanoyl-ACP + H+ + Malonyl-[acyl-carrier protein] -> 6-methyl-3-oxo-octanoyl-ACP + acyl carrier protein + CO2  (cytosol)
   Genes: SPAR70_RS06185 and SPAR70_RS06160

46. 6-methyl-3-oxo-octanoyl-ACPNADP+ oxidoreductase (3OAR6M8), EC 1.1.1.100
   6-methyl-3-oxo-octanoyl-ACP + H+ + NADPH <-> 6-methyl-3-hydroxy-octanoyl-ACP + NADP+  (cytosol)
   Genes: SPAR70_RS06180

47. 6-methyl-3-hydroxy-octanoyl-ACP hydro-lyase (3HAD6M8), EC 4.2.1.59
   6-methyl-3-hydroxy-octanoyl-ACP -> 6-methyl-trans-oct-2-enoyl-ACP + H2O  (cytosol)

48. 6-methyl-trans-oct-2-enoyl-ACPNAD+ oxidoreductase (A-specific) (EAR6M8x), EC 1.3.1.9
   6-methyl-trans-oct-2-enoyl-ACP + H+ + NADH -> 6-methyl-octanoyl-ACP + NAD+  (cytosol)

49. 6-methyl-octanoyl-ACPmalonyl-[acyl-carrier-protein] C-acyltransferase (decarboxylating) (3OAS6M8), EC 2.3.1.41
   6-methyl-octanoyl-ACP + H+ + Malonyl-[acyl-carrier protein] -> 8-methyl-3-oxo-decanoyl-ACP + acyl carrier protein + CO2  (cytosol)
   Genes: SPAR70_RS06185 and SPAR70_RS06160

50. 8-methyl-3-oxo-decanoyl-ACPNADP+ oxidoreductase (3OAR8M10), EC 1.1.1.100
   8-methyl-3-oxo-decanoyl-ACP + H+ + NADPH <-> 8-methyl-3-hydroxy-decanoyl-ACP + NADP+  (cytosol)
   Genes: SPAR70_RS06180

51. 8-methyl-3-hydroxy-decanoyl-ACP hydro-lyase (3HAD8M10), EC 4.2.1.59
   8-methyl-3-hydroxy-decanoyl-ACP -> 8-methyl-trans-dec-2-enoyl-ACP + H2O  (cytosol)

52. 8-methyl-trans-dec-2-enoyl-ACPNAD+ oxidoreductase (A-specific) (EAR8M10x), EC 1.3.1.9
   8-methyl-trans-dec-2-enoyl-ACP + H+ + NADH -> 8-methyl-decanoyl-ACP + NAD+  (cytosol)

53. 8-methyl-decanoyl-ACPmalonyl-[acyl-carrier-protein] C-acyltransferase (decarboxylating) (3OAS8M10), EC 2.3.1.41
   8-methyl-decanoyl-ACP + H+ + Malonyl-[acyl-carrier protein] -> 10-methyl-3-oxo-dodecanoyl-ACP + acyl carrier protein + CO2  (cytosol)
   Genes: SPAR70_RS06185 and SPAR70_RS06160

54. 10-methyl-3-oxo-dodecanoyl-ACPNADP+ oxidoreductase (3OAR10M12), EC 1.1.1.100
   10-methyl-3-oxo-dodecanoyl-ACP + H+ + NADPH <-> 10-methyl-3-hydroxy-dodecanoyl-ACP + NADP+  (cytosol)
   Genes: SPAR70_RS06180

55. 10-methyl-3-hydroxy-dodecanoyl-ACP hydro-lyase (3HAD10M12), EC 4.2.1.59
   10-methyl-3-hydroxy-dodecanoyl-ACP -> 10-methyl-trans-dodec-2-enoyl-ACP + H2O  (cytosol)

56. 10mtddec2eACP[c][e]:nad[c]P+ oxidoreductase (A-specific) (EAR10M12), EC 1.3.1.10
   10-methyl-trans-dodec-2-enoyl-ACP + H+ + NADPH -> 10-methyl-dodecanoyl-ACP + NADP+  (cytosol)

57. 10-methyl-dodecanoyl-ACPmalonyl-[acyl-carrier-protein] C-acyltransferase (decarboxylating) (3OAS10M12), EC 2.3.1.41
   10-methyl-dodecanoyl-ACP + H+ + Malonyl-[acyl-carrier protein] -> 12-methyl-3-oxo-tetra-decanoyl-ACP + acyl carrier protein + CO2  (cytosol)
   Genes: SPAR70_RS06185 and SPAR70_RS06160

58. 12-methyl-3-oxo-tetra-decanoyl-ACPNADP+ oxidoreductase (3OAR12M14), EC 1.1.1.100
   12-methyl-3-oxo-tetra-decanoyl-ACP + H+ + NADPH <-> 12-methyl-3-hydroxy-tetra-decanoyl-ACP + NADP+  (cytosol)
   Genes: SPAR70_RS06180

59. 12-methyl-3-hydroxy-tetra-decanoyl-ACP hydro-lyase (3HAD12M14), EC 4.2.1.59
   12-methyl-3-hydroxy-tetra-decanoyl-ACP -> 12-methyl-trans-tetra-dec-2-enoyl-ACP + H2O  (cytosol)

60. 12-methyl-trans-tetra-dec-2-enoyl-ACPNAD+ oxidoreductase (A-specific) (EAR12M14x), EC 1.3.1.9
   12-methyl-trans-tetra-dec-2-enoyl-ACP + H+ + NADH -> 12-methyl-tetra-decanoyl-ACP + NAD+  (cytosol)

61. 12-methyl-tetra-decanoyl-ACPmalonyl-[acyl-carrier-protein] C-acyltransferase (decarboxylating) (3OAS12M14), EC 2.3.1.41
   12-methyl-tetra-decanoyl-ACP + H+ + Malonyl-[acyl-carrier protein] -> 14-methyl-3-oxo-hexa-decanoyl-ACP + acyl carrier protein + CO2  (cytosol)
   Genes: SPAR70_RS06160 and SPAR70_RS06185

62. 14-methyl-3-oxo-hexa-decanoyl-ACPNADP+ oxidoreductase (3OAR14M16), EC 1.1.1.100
   14-methyl-3-oxo-hexa-decanoyl-ACP + H+ + NADPH <-> 14-methyl-3-hydroxy-hexa-decanoyl-ACP + NADP+  (cytosol)
   Genes: SPAR70_RS06180

63. 14-methyl-3-hydroxy-hexa-decanoyl-ACP hydro-lyase (3HAD14M16), EC 4.2.1.59
   14-methyl-3-hydroxy-hexa-decanoyl-ACP -> 14-methyl-trans-hexa-dec-2-enoyl-ACP + H2O  (cytosol)

64. 14mtpalm2eACP[c][e]:nad[c]P+ oxidoreductase (A-specific) (EAR14M16), EC 1.3.1.10
   14-methyl-trans-hexa-dec-2-enoyl-ACP + H+ + NADPH -> 14-methyl-hexa-decanoyl-ACP + NADP+  (cytosol)

65. 4-methyl-pentanoyl-ACPmalonyl-[acyl-carrier-protein] C-acyltransferase (decarboxylating) (3OAS4M5), EC 2.3.1.41
   4-methyl-pentanoyl-ACP + H+ + Malonyl-[acyl-carrier protein] -> 6-methyl-3-oxo-heptanoyl-ACP + acyl carrier protein + CO2  (cytosol)
   Genes: SPAR70_RS06185 and SPAR70_RS06160

66. 6-methyl-3-oxo-heptanoyl-ACPNADP+ oxidoreductase (3OAR6M7), EC 1.1.1.100
   6-methyl-3-oxo-heptanoyl-ACP + H+ + NADPH <-> 6-methyl-3-hydroxy-heptanoyl-ACP + NADP+  (cytosol)
   Genes: SPAR70_RS06180

67. 3-oxoacyl-[acyl-carrier-protein] synthase (n-C6:0) (3OAS60), EC 2.3.1.41
   Butyryl-ACP (n-C4:0ACP) + H+ + Malonyl-[acyl-carrier protein] -> 3-Oxohexanoyl-[acyl-carrier protein] + acyl carrier protein + CO2  (cytosol)
   Genes: SPAR70_RS06185 and SPAR70_RS06160

68. 3-oxoacyl-[acyl-carrier-protein] reductase (n-C6:0) (3OAR60), EC 1.1.1.100
   3-Oxohexanoyl-[acyl-carrier protein] + H+ + NADPH <-> (R)-3-Hydroxyhexanoyl-[acyl-carrier protein] + NADP+  (cytosol)
   Genes: SPAR70_RS06180

69. 6-methyl-heptanoyl-ACPmalonyl-[acyl-carrier-protein] C-acyltransferase (decarboxylating) (3OAS6M7), EC 2.3.1.41
   6-methyl-heptanoyl-ACP + H+ + Malonyl-[acyl-carrier protein] -> 8-methyl-3-oxo-nonanoyl-ACP + acyl carrier protein + CO2  (cytosol)
   Genes: SPAR70_RS06185 and SPAR70_RS06160

70. 8-methyl-3-oxo-nonanoyl-ACPNADP+ oxidoreductase (3OAR8M9), EC 1.1.1.100
   8-methyl-3-oxo-nonanoyl-ACP + H+ + NADPH <-> 8-methyl-3-hydroxy-nonanoyl-ACP + NADP+  (cytosol)
   Genes: SPAR70_RS06180

71. 3-oxoacyl-[acyl-carrier-protein] synthase (n-C8:0) (3OAS80), EC 2.3.1.41
   H+ + Hexanoyl-ACP (n-C6:0ACP) + Malonyl-[acyl-carrier protein] -> 3-Oxooctanoyl-[acyl-carrier protein] + acyl carrier protein + CO2  (cytosol)
   Genes: SPAR70_RS06160 and SPAR70_RS06185

72. 3-oxoacyl-[acyl-carrier-protein] reductase (n-C8:0) (3OAR80), EC 1.1.1.100
   3-Oxooctanoyl-[acyl-carrier protein] + H+ + NADPH <-> (R)-3-Hydroxyoctanoyl-[acyl-carrier protein] + NADP+  (cytosol)
   Genes: SPAR70_RS06180

73. 8-methyl-nonanoyl-ACPmalonyl-[acyl-carrier-protein] C-acyltransferase (decarboxylating) (3OAS8M9), EC 2.3.1.41
   8-methyl-nonanoyl-ACP + H+ + Malonyl-[acyl-carrier protein] -> 10-methyl-3-oxo-undecanoyl-ACP + acyl carrier protein + CO2  (cytosol)
   Genes: SPAR70_RS06160 and SPAR70_RS06185

74. 10-methyl-3-oxo-undecanoyl-ACPNADP+ oxidoreductase (3OAR10M11), EC 1.1.1.100
   10-methyl-3-oxo-undecanoyl-ACP + H+ + NADPH <-> 10-methyl-3-hydroxy-undecanoyl-ACP + NADP+  (cytosol)
   Genes: SPAR70_RS06180

75. beta-ketoacyl-ACP synthase (KAS14), EC 2.3.1.41
   Acetyl-ACP + H+ + Malonyl-[acyl-carrier protein] -> acyl carrier protein + Acetoacetyl-ACP + CO2  (cytosol)
   Genes: SPAR70_RS06185 and SPAR70_RS06160

76. 3-oxoacyl-[acyl-carrier-protein] reductase (n-C4:0) (3OAR40), EC 1.1.1.100
   Acetoacetyl-ACP + H+ + NADPH <-> (3R)-3-Hydroxyacyl-[acyl-carrier protein] + NADP+  (cytosol)
   Genes: SPAR70_RS06180

77. Fatty acid biosynthesis (n-C18:0) (C180SN)
   Acetoacetyl-ACP + 23 H+ + 7 Malonyl-[acyl-carrier protein] + 16 NADPH -> 7 acyl carrier protein + 7 CO2 + 8 H2O + 16 NADP+ + Octadecanoyl-ACP (n-C18:0ACP)  (cytosol)

Genes: SPAR70_RS06180, SPAR70_RS06160, SPAR70_RS06185